One subsystem of AGORA2 Salmonella enterica subsp enterica serovar Enteritidis str 607307 6, a genome-scale metabolic model of Salmonella enterica subsp enterica serovar Enteritidis str 607307 6, version 2.01: 11 reactions and 17 genes.

1. S Propane 1 2 diol dehydratase, EC 4.2.1.28
   (S)-propane-1,2-diol => Water + Propanal  (cytosol)
   Genes: SEEE3076_RS27695 or SEEE3076_RS27705 or SEEE3076_RS27700
   MetaNetX MNXR7633

2. Acetoacetyl Coenzyme A:Acetate Coa-Transferase, EC 6.2.1.16
   Acetoacetate + ATP + Coenzyme A => Acetoacetyl-CoA + AMP + Diphosphate  (cytosol)
   Genes: unknown gene and SEEE3076_RS40540
   Rhea 16120; KEGG R01357; MetaNetX MNXR95136

3. 2-Oxobutanoate formate lyase, EC 2.3.1.54
   2-Oxobutanoate + Coenzyme A => Formate + Propanoyl-CoA  (cytosol)
   Genes: (SEEE3076_RS44320 or SEEE3076_RS32420 or SEEE3076_RS42195 or SEEE3076_RS39910) or SEEE3076_RS44320
   MetaNetX MNXR3938

4. 2-Methylcitrate Synthase, EC 2.3.3.5
   Water + Oxaloacetate + Propanoyl-CoA => 2-methylcitrate(3-) + Coenzyme A + proton  (cytosol)
   Genes: SEEE3076_RS31860
   Rhea 23783; KEGG R00931; MetaNetX MNXR101417

5. 2-methylcitrate dehydratase, EC 4.2.1.79
   2-methylcitrate(3-) => (Z)-but-2-ene-1,2,3-tricarboxylate + Water  (cytosol)
   Genes: SEEE3076_RS31855
   MetaNetX MNXR33677

6. 2-methylisocitrate dehydratase, EC 4.2.1.99
   (Z)-but-2-ene-1,2,3-tricarboxylate + Water => (2S,3R)-3-hydroxybutane-1,2,3-tricarboxylate  (cytosol)

7. methylisocitrate lyase, EC 4.1.3.30
   (2S,3R)-3-hydroxybutane-1,2,3-tricarboxylate <=> Pyruvate + Succinate  (cytosol)
   Genes: SEEE3076_RS31865
   MetaNetX MNXR3442

8. Phosphate acetyltransferase, EC 2.3.1.8
   hydrogenphosphate + Propanoyl-CoA => Coenzyme A + Propanoyl phosphate  (cytosol)
   Genes: SEEE3076_RS29050
   MetaNetX MNXR4501

9. Propionate kinase, EC 2.7.2.1
   ADP + Propanoyl phosphate <=> ATP + Propionate  (cytosol)
   Genes: (SEEE3076_RS44315 or SEEE3076_RS29045) or SEEE3076_RS44315 or SEEE3076_RS27775
   MetaNetX MNXR4375

10. Acetate Coenzyme A Ligase (ADP-Forming), EC 6.2.1.13
   ATP + Coenzyme A + Propionate => ADP + hydrogenphosphate + Propanoyl-CoA  (cytosol)
   Genes: SEEE3076_RS31850 and SEEE3076_RS39035
   MetaNetX MNXR95221

11. Acetyl Coenzyme A Synthase (Propionate), EC 6.2.1.17
   ATP + Coenzyme A + Propionate => AMP + Propanoyl-CoA + Diphosphate  (cytosol)
   Genes: SEEE3076_RS31850
   MetaNetX MNXR95222

Subsystem: Propanoate metabolism